Organism: Mus musculus
Category: Metabolite Pathway / Metabolic

Summary
A triglyceride (TG, triacylglycerol, TAG, or triacylglyceride) is an ester derived from glycerol and three fatty acids. Triglycerides are the main constituents of body fat in humans and other animals, as well as vegetable fat. They are also present in the blood to enable the bidirectional transference of adipose fat and blood glucose from the liver, and are a major component of human skin oils. (Wikipedia) De novo biosynthesis of triglycerides is also known as the phosphatidic acid pathway, and it is mainly associated with the liver and adipose tissue. All membrane-localized enzymes are coloured dark green in the image. First, dihydroxyacetone phosphate (or glycerone phosphate) from glycolysis is used by the cytosolic enzyme glycerol-3-phosphate dehydrogenase [NAD(+)] to synthesize sn-glycerol 3-phosphate. Second, the mitochondrial outer membrane enzyme glycerol-3-phosphate acyltransferase esterifies an acyl-group to the sn-1 position of sn-glycerol 3-phosphate to form 1-acyl-sn-glycerol 3-phosphate (lysophosphatidic acid or LPA). The next three steps are localized to the endoplasmic reticulum membrane. The enzyme 1-acyl-sn-glycerol-3-phosphate acyltransferase converts LPA into phosphatidic acid (1,2-diacyl-sn-glycerol 3-phosphate) by esterifying an acyl-group to the sn-2 position of the glycerol backbone. Next, magnesium-dependent phosphatidate phosphatase catalyzes the conversion of phosphatidic acid into diacylglycerol. Last, the enzyme diacylglycerol O-acyltransferase synthesizes triacylglycerol from diacylglycerol and a fatty acyl-CoA.

Reactions among these elements
1. Dihydroxyacetone phosphate + NADH => Glycerol 3-phosphate + NAD; catalyst: Glycerol-3-phosphate dehydrogenase [NAD(+)], cytoplasmic (Gpd1)
2. Isoheneicosanoyl-CoA + Glycerol 3-phosphate => Coenzyme A + LysoPA(i-21:0/0:0); catalyst: Glycerol-3-phosphate acyltransferase (Gpam)
3. LysoPA(i-21:0/0:0) + Heneicosanoyl-CoA => Coenzyme A + PA(i-21:0/21:0); catalyst: 1-Acyl-sn-glycerol-3-phosphate acyltransferase
4. PA(i-21:0/21:0) + Water => DG(i-21:0/21:0/0:0) + Phosphate; catalyst: Phosphatidate phosphatase
5. DG(i-21:0/21:0/0:0) + Tetradecanoyl-CoA  => TG(i-21:0/21:0/14:0) + Coenzyme A; catalyst: Diacylglycerol O-acyltransferase

Proteins
Glycerol-3-phosphate dehydrogenase [NAD(+)], cytoplasmic (Gpd1, P13707)

Metabolites
Coenzyme A; DG(i-21:0/21:0/0:0); Dihydroxyacetone phosphate; Glycerol 3-phosphate; Heneicosanoyl-CoA; Hydrogen Ion; Isoheneicosanoyl-CoA; LysoPA(i-21:0/0:0); NAD; NADH; PA(i-21:0/21:0); Phosphate; Tetradecanoyl-CoA ; TG(i-21:0/21:0/14:0); Water

References
PMID 3027100, PMID 3755721, PMID 3015943, PMID 1721057, PMID 16682971, PMID 16141072, PMID 9299423, PMID 14656967, PMID 15367102, PMID 11792863, PMID 11138012, PMID 9789033

Pathway: De Novo Triacylglycerol Biosynthesis TG(i-21:0/21:0/14:0) (SMP0148267)